One subsystem of C_difficile_630 (cumbof/muODE), a genome-scale metabolic model of an organism or community that the file does not name: 14 reactions and 13 genes.

1. glutamate racemase, EC 5.1.1.3
   L-Glutamate <=> D-Glutamate  (cytosol)
   Genes: NC_009089_1_2341 or NC_009089_1_3694 or NC_009089_1_3710
   KEGG R00260; MetaNetX MNXR100288

2. UDP-N-acetylmuramoyl-L-alanine:D-glutamate ligase(ADP-forming), EC 6.3.2.9
   ATP + D-Glutamate + UDP-N-acetylmuramoyl-L-alanine => Phosphate + H+ + ADP + UDP-N-acetylmuramoyl-L-alanyl-D-glutamate  (cytosol)
   Genes: NC_009089_1_2746
   KEGG R02783; MetaNetX MNXR105038

3. UDP-N-acetylmuramoyl-L-alanyl-D-glutamate:(L)-meso-2,6-diaminoheptanedioate gamma-ligase (ADP-forming), EC 6.3.2.13
   ATP + meso-2,6-Diaminopimelate + UDP-N-acetylmuramoyl-L-alanyl-D-glutamate => Phosphate + H+ + ADP + UDP-N-acetylmuramoyl-L-alanyl-D-gamma-glutamyl-meso-2-6-diaminopimelate  (cytosol)
   Genes: NC_009089_1_2757
   KEGG R02788; MetaNetX MNXR107722

4. UDP-N-acetylmuramoyl-L-alanyl-D-glutamyl-meso-2,6-diaminoheptanedioate:D-alanyl-D-alanine ligase(ADP-forming), EC 6.3.2.10
   ATP + Ala-Ala + UDP-N-acetylmuramoyl-L-alanyl-D-gamma-glutamyl-meso-2-6-diaminopimelate => Phosphate + H+ + ADP + UDP-N-acetylmuramoyl-L-alanyl-D-glutamyl-6-carboxy-L-lysyl-D-alanyl- D-alanine  (cytosol)
   Genes: NC_009089_1_2748
   KEGG R04617; MetaNetX MNXR109004

5. UDP-N-acetylmuramoyl-L-alanyl-gamma-D-glutamyl-meso-2,6-diaminopimeloyl-D-alanyl-D-alanine:undecaprenyl-phosphate phospho-N-acetylmuramoyl-pentapeptide-transferase, EC 2.7.8.13
   UDP-N-acetylmuramoyl-L-alanyl-D-glutamyl-6-carboxy-L-lysyl-D-alanyl- D-alanine + Undecaprenylphosphate <=> UMP + Undecaprenyl-diphospho-N-acetylmuramoyl-L-alanyl-D-glutamyl-meso-2-6-diaminopimeloyl-D-alanyl-D-alanine  (cytosol)
   Genes: NC_009089_1_2747

6. UDPMurAc(oyl-L-Ala-D-gamma-Glu-L-Lys-D-Ala-D-Ala):undecaprenyl-phosphate phospho-N-acetylmuramoyl-pentapeptide-transferase, EC 2.7.8.13
   UDPMurAc(oyl-L-Ala-D-gamma-Glu-L-Lys-D-Ala-D-Ala) + Undecaprenylphosphate <=> UMP + MurAc(oyl-L-Ala-D-gamma-Glu-L-Lys-D-Ala-D-Ala)-diphospho- undecaprenol  (cytosol)
   Genes: NC_009089_1_2747

7. UDP-N-acetyl-D-glucosamine:N-acetyl-alpha-D-muramyl(oyl-L-Ala-gamma-D-Glu-L-Lys-D-Ala-D-Ala)-diphosphoundecaprenol 4-beta-N-acetylglucosaminlytransferase, EC 2.4.1.227
   UDP-N-acetylglucosamine + MurAc(oyl-L-Ala-D-gamma-Glu-L-Lys-D-Ala-D-Ala)-diphospho- undecaprenol <=> UDP + Undecaprenyl-diphospho-N-acetylmuramoyl-(N-acetylglucosamine)-L-alanyl-gamma-D-glutamyl-L-lysyl-D-alanyl-D-alanine  (cytosol)
   Genes: NC_009089_1_2744
   KEGG R05662, R06173; MetaNetX MNXR105036

8. UDP-N-acetyl-D-glucosamine:undecaprenyl-diphospho-N-acetylmuramoyl-L-alanyl-gamma-D-glutamyl-meso-2,6-diaminopimeloyl-D-alanyl-D-alanine 4-beta-N-acetylglucosaminlytransferase, EC 2.4.1.227
   UDP-N-acetylglucosamine + Undecaprenyl-diphospho-N-acetylmuramoyl-L-alanyl-D-glutamyl-meso-2-6-diaminopimeloyl-D-alanyl-D-alanine <=> UDP + Undecaprenyl-diphospho-N-acetylmuramoyl--N-acetylglucosamine-L-ala-D-glu-meso-2-6-diaminopimeloyl-D-ala-D-ala  (cytosol)
   Genes: NC_009089_1_2744

9. Phosphoenolpyruvate:UDP-N-acetyl-D-glucosamine 1-carboxyvinyl-transferase, EC 2.5.1.7
   Phosphoenolpyruvate + UDP-N-acetylglucosamine => Phosphate + UDP-N-acetylglucosamine enolpyruvate  (cytosol)
   Genes: NC_009089_1_133
   KEGG R00660; MetaNetX MNXR105032

10. UDP-N-acetylmuramate:NADP+ oxidoreductase, EC 1.3.1.98
   H+ + NADH + UDP-N-acetylglucosamine enolpyruvate => NAD + UDP-MurNAc  (cytosol)
   Genes: NC_009089_1_3528
   MetaNetX MNXR108012

11. UDP-N-acetylmuramate:L-alanine ligase (ADP-forming), EC 6.3.2.8
   ATP + L-Alanine + UDP-MurNAc => Phosphate + H+ + ADP + UDP-N-acetylmuramoyl-L-alanine  (cytosol)
   Genes: NC_009089_1_3648
   MetaNetX MNXR105039

12. UDP-N-acetylmuramate:NADP+ oxidoreductase, EC 1.3.1.98
   H+ + NADPH + UDP-N-acetylglucosamine enolpyruvate => NADP + UDP-MurNAc  (cytosol)
   Genes: NC_009089_1_3528
   MetaNetX MNXR105041

13. D-AlanineD-Alanine ligase (ADP-forming), EC 6.3.2.4
   ATP + 2 D-Alanine => Phosphate + H+ + ADP + Ala-Ala  (cytosol)
   Genes: NC_009089_1_1451 or NC_009089_1_1678
   KEGG R01150; MetaNetX MNXR95678

14. UDP-N-acetylmuramoyl-L-alanyl-D-glutamyl-L-lysine:alanyl-D-alanine ligase (ADP-forming), EC 6.3.2.10
   ATP + Ala-Ala + UDP-N-acetylmuramoyl-L-alanyl-D-glutamyl-L-lysine => Phosphate + H+ + ADP + UDP-N-acetylmuramoyl-L-alanyl-D-glutamyl-L-lysyl-D-alanyl-D-alanine  (cytosol)
   Genes: NC_009089_1_2748

Genes: NC_009089_1_2341, NC_009089_1_3694, NC_009089_1_3710, NC_009089_1_133, NC_009089_1_1451, NC_009089_1_1678, NC_009089_1_2746, NC_009089_1_2757, NC_009089_1_3528, NC_009089_1_3648, NC_009089_1_2748, NC_009089_1_2744, NC_009089_1_2747

Subsystem: PEPTIDOGLYCANSYN-PWY2